Path2Models BMID000000140675: Cyanoamino acid metabolism
Organism: Bacillus anthracis str. Ames
4 reactions and 9 genes.
The model assigns no subsystems; reactions are grouped by the KEGG pathway of their KEGG reaction, so a group may be only a fragment of its pathway. Arrows are two-way because the pipeline did not curate directions.

1. 5,10-Methylenetetrahydrofolate:glycine hydroxymethyltransferase, EC 2.1.2.1
   (6R)-5,10-methylenetetrahydrofolate + H2O + glycine <=> L-serine + (6S)-5,6,7,8-tetrahydrofolate  (intracellular)
   Genes: BA_5558 or BA_4449

2. Formamide amidohydrolase, EC 3.5.1.49
   formamide + H2O <=> NH4(+) + formate  (intracellular)
   Genes: BA_4149

3. L-aspartate:ammonia ligase (AMP-forming), EC 6.3.1.1, 6.3.5.4
   H(+) + diphosphate(3-) + AMP + L-asparagine zwitterion <=> NH4(+) + ATP + L-aspartate(1-)  (intracellular)
   Genes: BA_1808 or BA_1157 or BA_1516 or BA_1751 or BA_2251 or BA_3137

4. L-Asparagine amidohydrolase, EC 3.5.1.1, 3.5.1.38, 3.5.5.4
   NH4(+) + L-aspartate(1-) <=> L-asparagine zwitterion + H2O  (intracellular)
   Genes: BA_1516 or BA_3137 or BA_1157 or BA_1751 or BA_1808 or BA_2251

Genes: BA_1808, BA_1157, BA_1516, BA_1751, BA_2251, BA_3137, BA_5558, BA_4449, BA_4149